One subsystem of iAF692_h2_co2 (desmondlun/MOST), a genome-scale metabolic model of an organism or community that the file does not name: 3 reactions.
The model file names no subsystems; reactions are grouped by the subsystem or pathway that their identifiers have in BiGG, VMH, KEGG or MetaCyc, so a group may be only a fragment of its pathway.

reaction | equation | compartment | EC | gene rule | PMID
mevalonate kinase atp | ATP + R -Mevalonate → R -5-Phosphomevalonate + ADP + H+ | cytosol | 2.7.1.36 | - | -
phosphomevalonate kinase | R -5-Phosphomevalonate + ATP → R -5-Diphosphomevalonate + ADP | cytosol | 2.7.4.2 | - | -
diphosphomevalonate decarboxylase | R -5-Diphosphomevalonate + ATP → ADP + CO2 + Isopentenyl diphosphate + Phosphate | cytosol | 4.1.1.33 | - | -

Subsystem: Sterol Biosynthesis